Valine, leucine and isoleucine biosynthesis in Neisseria meningitidis serogroup B (strain MC58)
Subsystem of Path2Models BMID000000140712, a genome-scale metabolic model of Neisseria meningitidis serogroup B (strain MC58). It holds 24 reactions and 24 genes.
The model assigns no subsystems; reactions are grouped by the KEGG pathway of their KEGG reaction, so a group may be only a fragment of its pathway. Arrows are two-way because the pipeline did not curate directions.

1. R03898 (MNXR15483_i), EC 4.2.1.35
   H2O + citraconate(2-) ⇌ D-erythro-3-methylmalate(2-)  (intracellular)
   Genes: NMB1034 or NMB1036

2. (2R,3S)-3-methylmalate:NAD+ oxidoreductase (MNXR14719_i), EC 1.1.1.85, 1.1.1.n5
   NADH(2-) + CO(2) + 2-oxobutanoate ⇌ D-erythro-3-methylmalate(2-) + NAD(+)  (intracellular)
   Genes: NMB1031

3. 3-Isopropylmalate:NAD+ oxidoreductase (MNXR3132_i), EC 1.1.1.85
   H(+) + NADH(2-) + (2S)-2-isopropyl-3-oxosuccinate(2-) ⇌ NAD(+) + (2R,3S)-3-isopropylmalate(2-)  (intracellular)
   Genes: NMB1031 or MetaCyc_GHGG_1068_MONOMER

4. 3-Isopropylmalate hydro-lyase (MNXR3133_i), EC 4.2.1.33
   (2R,3S)-3-isopropylmalate(2-) ⇌ 2-isopropylmaleate(2-) + H2O  (intracellular)
   Genes: NMB1034 or NMB1036 or MetaCyc_GHGG_1071_MONOMER or MetaCyc_GHGG_1073_MONOMER

5. 2-Isopropylmalate hydro-lyase (MNXR3134_i), EC 4.2.1.33
   (2S)-2-isopropylmalate(2-) ⇌ 2-isopropylmaleate(2-) + H2O  (intracellular)
   Genes: NMB1034 or NMB1036 or MetaCyc_GHGG_1071_MONOMER or MetaCyc_GHGG_1073_MONOMER

6. L-leucine:NAD+ oxidoreductase (deaminating) (MNXR5732_i), EC 1.4.1.9
   H(+) + NADH(2-) + NH4(+) + 4-methyl-2-oxopentanoate ⇌ L-leucine zwitterion + H2O + NAD(+)  (intracellular)
   Genes: NMB0337

7. L-Leucine:2-oxoglutarate aminotransferase (MNXR31792_i), EC 2.6.1.42, 2.6.1.6, 2.6.1.67
   4-methyl-2-oxopentanoate + L-glutamate ⇌ L-leucine zwitterion + 2-oxoglutarate  (intracellular)
   Genes: NMB0337 or MetaCyc_GHGG_358_MONOMER

8. L-Valine:2-oxoglutarate aminotransferase (MNXR32586_i), EC 2.6.1.42, 2.6.1.6
   3-methyl-2-oxobutanoate + L-glutamate ⇌ L-valine zwitterion + 2-oxoglutarate  (intracellular)
   Genes: NMB0337 or NMB1473 or NMB1823 or MetaCyc_GHGG_358_MONOMER

9. L-Isoleucine:2-oxoglutarate aminotransferase (MNXR31743_i), EC 2.6.1.42, 2.6.1.67
   2-oxoglutarate + L-isoleucine zwitterion ⇌ (S)-3-methyl-2-oxovalerate + L-glutamate  (intracellular)
   Genes: NMB0337 or MetaCyc_GHGG_358_MONOMER

10. (R)-2,3-Dihydroxy-3-methylpentanoate hydro-lyase (MNXR1536_i), EC 4.2.1.9
   H2O + (S)-3-methyl-2-oxovalerate ⇌ (2R,3R)-2,3-dihydroxy-3-methylpentanoate  (intracellular)
   Genes: NMB1150 or NMB1188 or MetaCyc_GHGG_1186_MONOMER or MetaCyc_GHGG_1223_MONOMER

11. (R)-2,3-Dihydroxy-3-methylpentanoate:NADP+ oxidoreductase (isomerizing) (MNXR15892_i), EC 1.1.1.86
   H(+) + (R)-3-hydroxy-3-methyl-2-oxopentanoate + NADPH ⇌ (2R,3R)-2,3-dihydroxy-3-methylpentanoate + NADP(+)  (intracellular)
   Genes: NMB1574

12. (R)-2,3-Dihydroxy-3-methylbutanoate:NADP+ oxidoreductase (isomerizing) (MNXR15675_i), EC 1.1.1.86
   H(+) + 3-hydroxy-3-methyl-2-oxobutanoate + NADPH ⇌ NADP(+) + 2,3-dihydroxy-3-methylbutanoate  (intracellular)
   Genes: NMB1574

13. 2,3-Dihydroxy-3-methylbutanoate hydro-lyase (MNXR1535_i), EC 4.2.1.9
   2,3-dihydroxy-3-methylbutanoate ⇌ H2O + 3-methyl-2-oxobutanoate  (intracellular)
   Genes: NMB1150 or NMB1188 or MetaCyc_GHGG_1186_MONOMER or MetaCyc_GHGG_1223_MONOMER

14. acetyl-CoA:3-methyl-2-oxobutanoate C-acetyltransferase (thioester-hydrolysing, carboxymethyl-forming) (MNXR3135_i), EC 2.3.3.13, 4.1.3.12
   H2O + acetyl-CoA(4-) + 3-methyl-2-oxobutanoate ⇌ H(+) + CoA + (2S)-2-isopropylmalate(2-)  (intracellular)
   Genes: NMB1070 or MetaCyc_GHGG_1107_MONOMER

15. L-Valine:pyruvate aminotransferase (MNXR5342_i), EC 2.6.1.66
   3-methyl-2-oxobutanoate + L-alanine zwitterion ⇌ L-valine zwitterion + pyruvate  (intracellular)
   Genes: NMB1473 or NMB1823 or NMB0337 or MetaCyc_GHGG_1878_MONOMER

16. pyruvate:2-oxobutanoate acetaldehydetransferase (decarboxylating) (MNXR385_i), EC 2.2.1.6, 4.1.3.18
   H(+) + 2-oxobutanoate + pyruvate ⇌ (S)-2-hydroxy-2-ethyl-3-oxobutanoate + CO(2)  (intracellular)
   Genes: NMB1576 or NMB1577 or MetaCyc_GHGG_1617_MONOMER or MetaCyc_GHGG_1618_MONOMER

17. (S)-2-Aceto-2-hydroxybutanoate:NADP+ oxidoreductase (isomerizing) (MNXR15893_i), EC 1.1.1.86, 5.4.99.3
   (S)-2-hydroxy-2-ethyl-3-oxobutanoate ⇌ (R)-3-hydroxy-3-methyl-2-oxopentanoate  (intracellular)
   Genes: NMB1574

18. pyruvate:pyruvate acetaldehydetransferase (decarboxylating) (MNXR392_i), EC 2.2.1.6, 4.1.3.18
   H(+) + 2 pyruvate ⇌ CO(2) + 2-acetyllactate  (intracellular)
   Genes: NMB1576 or NMB1577 or MetaCyc_GHGG_1617_MONOMER or MetaCyc_GHGG_1618_MONOMER

19. 2-Acetolactate methylmutase (MNXR6714_i), EC 1.1.1.86, 5.4.99.3
   3-hydroxy-3-methyl-2-oxobutanoate ⇌ 2-acetyllactate  (intracellular)
   Genes: NMB1574

20. R01652 (MNXR3962_i), EC 1.1.1.85
   H(+) + (2S)-2-isopropyl-3-oxosuccinate(2-) ⇌ CO(2) + 4-methyl-2-oxopentanoate  (intracellular)
   Genes: NMB1031

21. L-Valine:NAD+ oxidoreductase(deaminating) (MNXR14818_i), EC 1.4.1.23, 1.4.1.9
   H(+) + NADH(2-) + NH4(+) + 3-methyl-2-oxobutanoate ⇌ L-valine zwitterion + H2O + NAD(+)  (intracellular)
   Genes: NMB0337 or NMB1473 or NMB1823

22. L-Isoleucine:NAD+ oxidoreductase(deaminating) (MNXR14982_i), EC 1.4.1.9
   H2O + L-isoleucine zwitterion + NAD(+) ⇌ H(+) + NADH(2-) + NH4(+) + (S)-3-methyl-2-oxovalerate  (intracellular)
   Genes: NMB0337

23. L-threonine ammonia-lyase (2-oxobutanoate-forming) (MNXR5058_i), EC 4.3.1.19
   NH4(+) + 2-oxobutanoate ⇌ L-threonine zwitterion  (intracellular)
   Genes: NMB0878 or MetaCyc_GHGG_914_MONOMER

24. (R)-2-Methylmalate hydro-lyase (MNXR7636_i), EC 4.2.1.35
   H2O + citraconate(2-) ⇌ D-citramalate(2-)  (intracellular)
   Genes: NMB1034 or NMB1036

Genes: NMB0878, MetaCyc_GHGG_914_MONOMER, NMB0337, NMB1473, NMB1823, MetaCyc_GHGG_358_MONOMER, NMB1034, NMB1036, NMB1031, NMB1574, MetaCyc_GHGG_1071_MONOMER, MetaCyc_GHGG_1073_MONOMER, MetaCyc_GHGG_1068_MONOMER, NMB1070, MetaCyc_GHGG_1107_MONOMER, MetaCyc_GHGG_1878_MONOMER, NMB1150, NMB1188, MetaCyc_GHGG_1186_MONOMER, MetaCyc_GHGG_1223_MONOMER, NMB1576, NMB1577, MetaCyc_GHGG_1617_MONOMER, MetaCyc_GHGG_1618_MONOMER